glycolysis I (from glucose 6-phosphate) in an organism or community that the file does not name
Subsystem of SRR22360816_bin.25 (ParkinsonLab/Chicken_microbiome), a genome-scale metabolic model of an organism or community that the file does not name. It holds 29 reactions and 7 genes.

- 2-Phospho-D-glycerate <=> H2O + Phosphoenolpyruvate in the cytosol. 2-phospho-D-glycerate hydro-lyase (phosphoenolpyruvate-forming) (EC 4.2.1.11), encoded by k141_169693_2081_3322.
- D-glucose-6-phosphate <=> D-fructose-6-phosphate in the cytosol. D-glucose-6-phosphate aldose-ketose-isomerase (EC 5.3.1.9), encoded by k141_133653_353_1594.
- ATP + D-fructose-6-phosphate => H+ + ADP + D-fructose-1,6-bisphosphate in the cytosol. ATP:D-fructose-6-phosphate 1-phosphotransferase (EC 2.7.1.11), encoded by k141_96311_6789_5653.
- D-fructose-1,6-bisphosphate <=> Glycerone-phosphate + Glyceraldehyde3-phosphate in the cytosol. D-fructose-1,6-bisphosphate D-glyceraldehyde-3-phosphate-lyase (glycerone-phosphate-forming) (EC 4.1.2.13, 4.1.2.7), encoded by k141_49777_10012_9092.
- Glyceraldehyde3-phosphate <=> Glycerone-phosphate in the cytosol. D-glyceraldehyde-3-phosphate aldose-ketose-isomerase (EC 5.3.1.1), encoded by k141_90737_3575_4318.
- Sedoheptulose 1,7-bisphosphate <=> Glycerone-phosphate + D-Erythrose4-phosphate in the cytosol. Sedoheptulose 1,7-bisphosphate D-glyceraldehyde-3-phosphate-lyase (EC 4.1.2.13, 4.1.2.7), encoded by k141_49777_10012_9092.
- D-fructose-1-phosphate <=> Glycerone-phosphate + D-Glyceraldehyde in the cytosol. D-Fructose 1-phosphate D-glyceraldehyde-3-phosphate-lyase (EC 4.1.2.13, 4.1.2.7), encoded by k141_49777_10012_9092.
- 1,6-di-O-phosphonato-beta-D-fructofuranose <=> Glycerone-phosphate + Glyceraldehyde3-phosphate in the cytosol. beta-D-fructose-1,6-bisphosphate D-glyceraldehyde-3-phosphate-lyase (glycerone-phosphate-forming) (EC 4.1.2.13, 4.1.2.7), encoded by k141_49777_10012_9092.
- CTP + D-fructose-6-phosphate => H+ + CDP + D-fructose-1,6-bisphosphate in the cytosol. CTP:D-fructose-6-phosphate 1-phosphotransferase (EC 2.7.1.11), encoded by k141_96311_6789_5653.
- UTP + D-fructose-6-phosphate => H+ + UDP + D-fructose-1,6-bisphosphate in the cytosol. UTP:D-fructose-6-phosphate 1-phosphotransferase (EC 2.7.1.11), encoded by k141_96311_6789_5653.
- D-fructose-6-phosphate + ITP => H+ + D-fructose-1,6-bisphosphate + IDP in the cytosol. ITP:D-fructose-6-phosphate 1-phosphotransferase (EC 2.7.1.11), encoded by k141_96311_6789_5653.
- beta-D-Glucose 6-phosphate <=> D-fructose-6-phosphate in the cytosol. beta-D-Glucose 6-phosphate ketol-isomerase (EC 5.3.1.9), encoded by k141_133653_353_1594.
- 2-Phospho-D-glycerate <=> 3-Phosphoglycerate in the cytosol. 2-Phospho-D-glycerate 2,3-phosphomutase (EC 5.4.2.12), encoded by k141_90737_4432_5958.
- ATP + 3-Phosphoglycerate <=> ADP + 1,3-Bisphospho-D-glycerate in the cytosol. ATP:3-phospho-D-glycerate 1-phosphotransferase (EC 2.7.2.3), encoded by k141_90737_1106_2287.
- ATP + Sedoheptulose7-phosphate => H+ + ADP + Sedoheptulose 1,7-bisphosphate in the cytosol. ATP:Sedoheptulose 7-phosphate 1-phosphotransferase (EC 2.7.1.11), encoded by k141_96311_6789_5653.
- CTP + Sedoheptulose7-phosphate => H+ + CDP + Sedoheptulose 1,7-bisphosphate in the cytosol. CTP:Sedoheptulose 7-phosphate 1-phosphotransferase (EC 2.7.1.11), encoded by k141_96311_6789_5653.
- UTP + Sedoheptulose7-phosphate => H+ + UDP + Sedoheptulose 1,7-bisphosphate in the cytosol. UTP:Sedoheptulose 7-phosphate 1-phosphotransferase (EC 2.7.1.11), encoded by k141_96311_6789_5653.
- ITP + Sedoheptulose7-phosphate => H+ + IDP + Sedoheptulose 1,7-bisphosphate in the cytosol. ITP:Sedoheptulose 7-phosphate 1-phosphotransferase (EC 2.7.1.11), encoded by k141_96311_6789_5653.
- D-glucose-6-phosphate <=> beta-D-Glucose 6-phosphate in the cytosol. alpha-D-Glucose 6-phosphate ketol-isomerase (EC 5.3.1.9), encoded by k141_133653_353_1594.
- ATP + D-Tagatose 6-phosphate => H+ + ADP + D-Tagatose 1,6-biphosphate in the cytosol. ATP:D-tagatose-6-phosphate 1-phosphotransferase (EC 2.7.1.11), encoded by k141_96311_6789_5653.
- CTP + D-Tagatose 6-phosphate => H+ + CDP + D-Tagatose 1,6-biphosphate in the cytosol. CTP:D-Tagatose 6-phosphate 1-phosphotransferase (EC 2.7.1.11), encoded by k141_96311_6789_5653.
- UTP + D-Tagatose 6-phosphate => H+ + UDP + D-Tagatose 1,6-biphosphate in the cytosol. UTP:D-Tagatose 6-phosphate 1-phosphotransferase (EC 2.7.1.11), encoded by k141_96311_6789_5653.
- ITP + D-Tagatose 6-phosphate => H+ + IDP + D-Tagatose 1,6-biphosphate in the cytosol. ITP:D-Tagatose 6-phosphate 1-phosphotransferase (EC 2.7.1.11), encoded by k141_96311_6789_5653.
- 3-Phospho-D-erythronate <=> H2O + Phosphoenol-4-deoxy-3-tetrulosonate in the cytosol. 3-Phospho-D-erythronate hydro-lyase (EC 4.2.1.11), encoded by k141_169693_2081_3322.
- 6-O-phosphonato-alpha-D-glucopyranose <=> 6-O-phosphonato-beta-D-fructofuranose in the cytosol. alpha-D-Glucose 6-phosphate ketol-isomerase (EC 5.3.1.9), encoded by k141_133653_353_1594.
- CTP + 6-O-phosphonato-beta-D-fructofuranose => H+ + CDP + 1,6-di-O-phosphonato-beta-D-fructofuranose in the cytosol. CTP:D-fructose-6-phosphate 1-phosphotransferase (EC 2.7.1.11), encoded by k141_96311_6789_5653.
- UTP + 6-O-phosphonato-beta-D-fructofuranose => H+ + UDP + 1,6-di-O-phosphonato-beta-D-fructofuranose in the cytosol. UTP:D-fructose-6-phosphate 1-phosphotransferase (EC 2.7.1.11), encoded by k141_96311_6789_5653.
- ITP + 6-O-phosphonato-beta-D-fructofuranose => H+ + IDP + 1,6-di-O-phosphonato-beta-D-fructofuranose in the cytosol. ITP:D-fructose-6-phosphate 1-phosphotransferase (EC 2.7.1.11), encoded by k141_96311_6789_5653.
- ATP + 6-O-phosphonato-beta-D-fructofuranose => H+ + ADP + 1,6-di-O-phosphonato-beta-D-fructofuranose in the cytosol. ATP:D-fructose-6-phosphate 1-phosphotransferase (EC 2.7.1.11), encoded by k141_96311_6789_5653.

Genes: k141_169693_2081_3322, k141_96311_6789_5653, k141_133653_353_1594, k141_90737_3575_4318, k141_49777_10012_9092, k141_90737_1106_2287, k141_90737_4432_5958